Reactions with no subsystem in Saccharomyces cerevisiae S288C
Subsystem of model (rangel10/tesis-repo), a genome-scale metabolic model of Saccharomyces cerevisiae S288C. It holds 7 reactions.

- 3-Dehydroshikimate => H2O + 3,4-Dihydroxybenzoate in the cytosol. added_3dhsk_34dhbz, no gene assigned.
- ATP + H+ + Nicotinamide adenine dinucleotide phosphate - reduced + 3,4-Dihydroxybenzoate <=> AMP + Diphosphate + Nicotinamide adenine dinucleotide phosphate + 3,4-dihydroxybenzaldehyde in the cytosol. added_34dhbz_34dhbald, no gene assigned.
- 3,4-dihydroxybenzaldehyde + Tyramine => H2O + H+ + norcrg in the cytosol. added_tym_34dhbald_norcrg, no gene assigned.
- H+ + Nicotinamide adenine dinucleotide phosphate - reduced + norcrg => Nicotinamide adenine dinucleotide phosphate + norbell in the cytosol. added_norcrg_norbell, no gene assigned.
- S-Adenosyl-L-methionine + norbell => S-Adenosyl-L-homocysteine + H+ + 4omet in the cytosol. added_norbell_4omet, no gene assigned.
- 4omet [cytosol] <=> 4omet [extracellular space]. added_aux_4omet, no gene assigned.
- H+ + L-Tyrosine => CO2 + Tyramine in the cytosol. added_tyr__L_tym, no gene assigned.